AGORA2 Pseudomonas stutzeri SDM LAC: Vitamin B2 metabolism
Organism: Pseudomonas stutzeri SDM LAC
13 reactions and 12 genes.
Reactions are grouped by the subsystem they have in other AGORA2 strains.

1. 3,4-Dihydroxy-2-butanone-4-phosphate synthase, EC 4.1.99.12
   D-ribulose 5-phosphate(2-) => 3,4-dihydroxy-2-butanone 4-phosphate + Formate + proton  (cytoplasm)
   Genes: 1109445.3.1107_6.peg

2. riboflavin synthase, EC 2.5.1.9
   4-(1-D-Ribitylamino)-5-aminouracil + 3,4-dihydroxy-2-butanone 4-phosphate => 6,7-Dimethyl-8-(1-D-ribityl)lumazine + 2 Water + hydrogenphosphate  (cytoplasm)
   Genes: 1109445.3.1108_8.peg

3. riboflavin synthase, EC 2.5.1.9
   2 6,7-Dimethyl-8-(1-D-ribityl)lumazine => 4-(1-D-Ribitylamino)-5-aminouracil + Riboflavin  (cytoplasm)
   Genes: 1109445.3.1106_10.peg

4. Riboflavin Kinase, EC 2.7.1.26
   ATP + Riboflavin => ADP + FMN + proton  (cytoplasm)
   Genes: 1109445.3.752_17_19.peg

5. FMN Adenylyltransferase, EC 2.7.7.2
   ATP + FMN + proton => Flavin adenine dinucleotide oxidized + Diphosphate  (cytoplasm)
   Genes: 1109445.3.752_17_19.peg

6. diaminohydroxyphosphoribosylaminopryrimidine deaminase (25drapp), EC 3.5.4.26
   2,5-Diamino-6-(ribosylamino)-4-(3H)-pyrimidinone 5-phosphate + Water + proton => 5-Amino-6-(5-phosphoribosylamino)uracil + Ammonium  (cytoplasm)
   Genes: 1109445.3.1104_2_5.peg

7. 5-amino-6-(5-phosphoribosylamino)uracil reductase, EC 1.1.1.193
   5-Amino-6-(5-phosphoribosylamino)uracil + proton + Nicotinamide adenine dinucleotide phosphate - reduced => 5-Amino-6-(5-phosphoribitylamino)uracil + Nicotinamide adenine dinucleotide phosphate  (cytoplasm)
   Genes: 1109445.3.1104_2_5.peg

8. pyrimidine phosphatase, EC 3.1.3.-
   5-Amino-6-(5-phosphoribitylamino)uracil + Water => 4-(1-D-Ribitylamino)-5-aminouracil + hydrogenphosphate  (cytoplasm)

9. Ferroxidase, EC 1.16.3.1
   4 Fe2+ + 4 proton + O2 => 4 Fe3+ + 2 Water  (cytoplasm)
   Genes: PSTU_RS0118595

10. GTP cyclohydrolase II, EC 3.5.4.25
   GTP + 3 Water => 2,5-Diamino-6-hydroxy-4-(5-phosphoribosylamino)-pyrimidine + Formate + 2 proton + Diphosphate  (cytoplasm)
   Genes: 1109445.3."1107_6.peg or 1109445.3.1113".peg

11. diaminohydroxyphosphoribosylaminopyrimidine deaminase, EC 3.5.4.26
   2,5-Diamino-6-hydroxy-4-(5-phosphoribosylamino)-pyrimidine + Water + proton => 5-Amino-6-(5-phosphoribosylamino)uracil + Ammonium  (cytoplasm)
   Genes: PSTU_RS0105620 and PSTU_RS0105620

12. GTP diphosphokinase, EC 2.7.6.5
   ATP + GTP => AMP + Guanosine 3-diphosphate 5-triphosphate + proton  (cytoplasm)
   Genes: PSTU_RS0106605 or PSTU_RS0111645

13. 5-Nucleotidase (dTMP), EC 3.1.3.35, 3.1.3.5, 3.1.3.89
   Water + NMN => hydrogenphosphate + N-Ribosylnicotinamide  (cytoplasm)
   Genes: PSTU_RS0112920